Sulfur metabolism in Streptococcus pneumoniae (strain ATCC BAA-255 / R6)
Subsystem of Path2Models BMID000000140307, a genome-scale metabolic model of Streptococcus pneumoniae (strain ATCC BAA-255 / R6). It holds 4 reactions and 6 genes.
The model assigns no subsystems; reactions are grouped by the KEGG pathway of their KEGG reaction, so a group may be only a fragment of its pathway. Arrows are two-way because the pipeline did not curate directions.

- acetate + L-cysteine zwitterion <-> O-acetyl-L-serine zwitterion + hydrogen sulfide in the intracellular. O3-acetyl-L-serine:hydrogen-sulfide 2-amino-2-carboxyethyltransferase (EC 2.5.1.47, 2.5.1.49, 2.5.1.65, 4.2.99.8), encoded by spr2015 or MetaCyc_GJC8_2081_MONOMER.
- CoA + O-acetyl-L-serine zwitterion <-> acetyl-CoA(4-) + L-serine in the intracellular. acetyl-CoA:L-serine O-acetyltransferase (EC 2.3.1.30), encoded by spr0517 or MetaCyc_GJC8_525_MONOMER.
- O-succinyl-L-homoserinate(1-) + hydrogen sulfide <-> homocysteine zwitterion + succinate(2-) in the intracellular. O4-succinyl-L-homoserine:hydrogen sulfide S-(3-amino-3-carboxypropyl)transferase (EC 2.5.1.-, 2.5.1.48, 4.2.99.9), encoded by spr1377.
- CoA + O-succinyl-L-homoserinate(1-) <-> L-homoserine zwitterion + succinyl-CoA(5-) in the intracellular. Succinyl-CoA:L-homoserine O-succinyltransferase (EC 2.3.1.46), encoded by spr1434.